Oxidative phosphorylation - Arthrobacter sp. TES
KEGG pathway artt00190
Organism: Arthrobacter sp. TES (Prokaryotes > Bacteria > Actinomycetota > Arthrobacter)
Genes are placed on KEGG's reference pathway by orthology. The organism may not use every step.
Only part of this genome's gene assignments is listed here.
Class: Metabolism > Energy metabolism

Reactions:
* Succinate + Quinone => Fumarate + Hydroquinone. Quinone + Succinate <=> Hydroquinone + Fumarate (R02164, EC 1.3.5.1). Catalysed by succinate dehydrogenase flavoprotein subunit: IG195_02440; succinate dehydrogenase cytochrome b subunit: sdhC (IG195_02430).

Other genes on the map:
* cydB (IG195_00055): cytochrome bd ubiquinol oxidase subunit II [K00426; EC 7.1.1.7]
* atpB (IG195_15045): F-type H+-transporting ATPase subunit a [K02108]
* atpE (IG195_15050): F-type H+-transporting ATPase subunit c [K02110]
* atpE (IG195_19360): F-type H+-transporting ATPase subunit c [K02110]
* atpE (IG195_20785): F-type H+-transporting ATPase subunit c [K02110]
* atpD (IG195_15075): F-type H+/Na+-transporting ATPase subunit beta [K02112; EC 7.1.2.2, 7.2.2.1]
* IG195_15080: F0F1 ATP synthase subunit epsilon [K02114]
* IG195_15070: F0F1 ATP synthase subunit gamma [K02115]
* IG195_17660: protoheme IX farnesyltransferase [K02257; EC 2.5.1.141]
* ctaD (IG195_17025): cytochrome c oxidase subunit I [K02274; EC 7.1.1.9]
* coxB (IG195_17020): cytochrome c oxidase subunit II [K02275; EC 7.1.1.9]

Modules complete in this genome:
* Succinate dehydrogenase, prokaryotes (M00149)
* Cytochrome c oxidase, prokaryotes (M00155)
* F-type ATPase, prokaryotes and chloroplasts (M00157)
